A KEGG organism pathway
Organism: Staphylococcus aureus CA-347 (MRSA) (Prokaryotes > Bacteria > Bacilli > Staphylococcus)
Genes are placed on KEGG's reference pathway by orthology. The organism may not use every step.

Reaction sequence 1:
(1) Pantothenate => D-4'-Phosphopantothenate. ATP + Pantothenate <=> ADP + D-4'-Phosphopantothenate (R03018, EC 2.7.1.33). Catalysed by type II pantothenate kinase: coaA (CA347_2210).
(2) D-4'-Phosphopantothenate => (R)-4'-Phosphopantothenoyl-L-cysteine. CTP + D-4'-Phosphopantothenate + L-Cysteine <=> CMP + Diphosphate + (R)-4'-Phosphopantothenoyl-L-cysteine (R04231, EC 6.3.2.5). Catalysed by phosphopantothenoylcysteine decarboxylase / phosphopantothenate---cysteine ligase: coaBC (CA347_1127).
(3) (R)-4'-Phosphopantothenoyl-L-cysteine => Pantetheine 4'-phosphate. (R)-4'-Phosphopantothenoyl-L-cysteine <=> Pantetheine 4'-phosphate + CO2 (R03269, EC 4.1.1.36). Catalysed by phosphopantothenoylcysteine decarboxylase / phosphopantothenate---cysteine ligase: coaBC.
(4) Pantetheine 4'-phosphate <=> Dephospho-CoA. ATP + Pantetheine 4'-phosphate <=> Diphosphate + Dephospho-CoA (R03035, EC 2.7.7.3). Catalysed by pantetheine-phosphate adenylyltransferase: coaD (CA347_1039).
(5) Dephospho-CoA => CoA. ATP + Dephospho-CoA <=> ADP + CoA (R00130, EC 2.7.1.24). Catalysed by dephospho-CoA kinase: coaE (CA347_1680).

Reaction sequence 2 (genes listed for only part of it):
(1) L-Valine <=> 3-Methyl-2-oxobutanoic acid. L-Valine + 2-Oxoglutarate <=> 3-Methyl-2-oxobutanoic acid + L-Glutamate (R01214, EC 2.6.1.42). Catalysed by branched-chain amino acid aminotransferase: ilvE (CA347_570).
(2) 3-Methyl-2-oxobutanoic acid => 2-Dehydropantoate. 5,10-Methylenetetrahydrofolate + 3-Methyl-2-oxobutanoic acid + H2O <=> Tetrahydrofolate + 2-Dehydropantoate (R01226, EC 2.1.2.11). Catalysed by 3-methyl-2-oxobutanoate hydroxymethyltransferase: panB (CA347_2675).
(3) 2-Dehydropantoate <=> (R)-Pantoate. Reaction R02472. No gene is listed for this step.
(4) New starting compound: L-Aspartate => beta-Alanine. L-Aspartate <=> beta-Alanine + CO2 (R00489, EC 4.1.1.11). Catalysed by aspartate 1-decarboxylase: panD (CA347_2673).
(5) (R)-Pantoate + beta-Alanine => Pantothenate. ATP + (R)-Pantoate + beta-Alanine <=> AMP + Diphosphate + Pantothenate (R02473, EC 6.3.2.1). Catalysed by pantoate--beta-alanine ligase: panC (CA347_2674).

Further reactions:
3-Aminopropanal => beta-Alanine. 3-Aminopropanal + NAD+ + H2O <=> beta-Alanine + NADH + H+ (R00904, EC 1.2.1.3). Catalysed by aldehyde dehydrogenase (NAD+): CA347_179, CA347_2201.
CoA + Apo-[acyl-carrier protein] => Acyl-carrier protein + Adenosine 3',5'-bisphosphate. CoA + Apo-[acyl-carrier protein] <=> Adenosine 3',5'-bisphosphate + Acyl-carrier protein (R01625, EC 2.7.8.7). Catalysed by holo-[acyl-carrier protein] synthase: acpS (CA347_2152).
Pyruvate => (S)-2-Acetolactate. (S)-2-Acetolactate + CO2 <=> 2 Pyruvate (R00226, EC 2.2.1.6). Catalysed by acetolactate synthase I/II/III large subunit: ilvB (CA347_2126), alsS (CA347_2296); acetolactate synthase I/III small subunit: CA347_2127.
(S)-2-Acetolactate => (R)-2,3-Dihydroxy-3-methylbutanoate. (R)-2,3-Dihydroxy-3-methylbutanoate + NADP+ <=> (S)-2-Acetolactate + NADPH + H+ (R04439, EC 1.1.1.86). Catalysed by ketol-acid reductoisomerase: ilvC (CA347_2128).
(R)-2,3-Dihydroxy-3-methylbutanoate => 3-Methyl-2-oxobutanoic acid. (R)-2,3-Dihydroxy-3-methylbutanoate <=> 3-Methyl-2-oxobutanoic acid + H2O (R04441, EC 4.2.1.9). Catalysed by dihydroxy-acid dehydratase: ilvD (CA347_2125).
Pantetheine => Pantetheine 4'-phosphate. ATP + Pantetheine <=> ADP + Pantetheine 4'-phosphate (R02971, EC 2.7.1.33). Catalysed by type II pantothenate kinase: coaA.
N-((R)-Pantothenoyl)-L-cysteine => (R)-4'-Phosphopantothenoyl-L-cysteine. ATP + N-((R)-Pantothenoyl)-L-cysteine <=> ADP + (R)-4'-Phosphopantothenoyl-L-cysteine (R04391, EC 2.7.1.33). Catalysed by type II pantothenate kinase: coaA.

The pathway described above: Pantothenate and CoA biosynthesis - Staphylococcus aureus CA-347 (MRSA)
KEGG pathway sauc00770
Class: Metabolism > Metabolism of cofactors and vitamins

Modules complete in this genome:
Valine/isoleucine biosynthesis, pyruvate => valine / 2-oxobutanoate => isoleucine (M00019)
Pantothenate biosynthesis, valine/L-aspartate => pantothenate (M00119)
Coenzyme A biosynthesis, pantothenate => CoA (M00120)
